One subsystem of filtered-Reactions.tbl (DriesClose/Validation-PaRMMoSaHN), a genome-scale metabolic model of an organism or community that the file does not name: 3 reactions and 2 genes.

- 2-Oxoglutarate + L-Tryptophan <-> L-Glutamate + Indolepyruvate in the cytosol. L-Tryptophan:2-oxoglutarate aminotransferase (EC 2.6.1.1, 2.6.1.57, 2.6.1.27), encoded by BPNJPA_14310.
- 2-Oxoglutarate + L-Phenylalanine <-> L-Glutamate + Phenylpyruvate in the cytosol. L-Phenylalanine:2-oxoglutarate aminotransferase (EC 2.6.1.1, 2.6.1.57, 2.6.1.27), encoded by BPNJPA_09290 or BPNJPA_14310.
- 2-Oxoglutarate + 5-Hydroxy-L-tryptophan <-> L-Glutamate + 5-Hydroxyindolepyruvate in the cytosol. 5-Hydroxy-L-tryptophan:2-oxoglutarate aminotransferase (EC 2.6.1.1, 2.6.1.57, 2.6.1.27), encoded by BPNJPA_14310.

Genes: BPNJPA_14310, BPNJPA_09290

Subsystem: L-phenylalanine degradation II (anaerobic)